L-tryptophan biosynthesis in an organism or community that the file does not name
Subsystem of CFT073 (PaulineGHG/aucomana), a genome-scale metabolic model of an organism or community that the file does not name. It holds 6 reactions and 7 genes.

1. Anthranilate synthase
   chorismate + L-glutamine <=> H+ + anthranilate + L-glutamate + pyruvate  (cytosol)
   Genes: (c1730) or (c1729) or (c2419)

2. Anthranilate synthase component II
   N-(5-phosphoribosyl)-anthranilate + diphosphate <=> anthranilate + 5-phospho-α-D-ribose 1-diphosphate  (cytosol)
   Genes: (c1729) or (c0884)

3. N-(5-Phospho-beta-D-ribosyl)anthranilate ketol-isomerase
   N-(5-phosphoribosyl)-anthranilate => 1-(2-carboxyphenylamino)-1-deoxy-D-ribulose 5-phosphate  (cytosol)
   Genes: predicted_SF1265_vs_AE014075.1;predicted_UTI89_C1531_vs_AE014075.1;predicted_EC042_1388_vs_AE014075.1;predicted_EcHS_A1371_vs_AE014075.1;predicted_ECIAI1_1282_vs_AE014075.1

4. 1-(2-Carboxyphenylamino)-1-deoxy-D-ribulose-5-phosphate
   H+ + 1-(2-carboxyphenylamino)-1-deoxy-D-ribulose 5-phosphate => H2O + (1S,2R)-1-C-(indol-3-yl)glycerol 3-phosphate + CO2  (cytosol)
   Genes: predicted_SF1265_vs_AE014075.1;predicted_UTI89_C1531_vs_AE014075.1;predicted_EC042_1388_vs_AE014075.1;predicted_EcHS_A1371_vs_AE014075.1;predicted_ECIAI1_1282_vs_AE014075.1

5. Tryptophan synthase
   (1S,2R)-1-C-(indol-3-yl)glycerol 3-phosphate <=> indole + D-glyceraldehyde 3-phosphate  (cytosol)
   Genes: (c1725) or (c1726)

6. Tryptophan synthase
   L-serine + indole => L-tryptophan + H2O  (cytosol)
   Genes: (c1726) or (c1725)